One subsystem of BiGGr 562_33462, a genome-scale metabolic model of Escherichia coli (genome 562.33462): 68 reactions and 67 genes.
The model file names no subsystems; reactions are grouped by the subsystem or pathway that their identifiers have in BiGG, VMH, KEGG or MetaCyc, so a group may be only a fragment of its pathway.

- ATP(4-) [cytosol] + H2O [cytosol] + sulfate [periplasm] => ADP(3-) [cytosol] + hydron [cytosol] + phosphate [cytosol] + sulfate [cytosol]. sulfate transport via ABC system (periplasm) (EC 3.6.3.25), encoded by (BJEAFBPL_03471 and BJEAFBPL_03472 and BJEAFBPL_03470 and BJEAFBPL_03473) or (BJEAFBPL_01586 and BJEAFBPL_01587 and BJEAFBPL_01585) or (BJEAFBPL_03470 and BJEAFBPL_03471 and BJEAFBPL_03472 and BJEAFBPL_00349).
- hydron [periplasm] + nitrite [periplasm] <=> hydron [cytosol] + nitrite [cytosol]. nitrite transport in via proton symport, reversible (periplasm), encoded by BJEAFBPL_02126 or BJEAFBPL_04456.
- 2 chloride [periplasm] + hydron [cytosol] => 2 chloride [cytosol] + hydron [periplasm]. chloride transport out via proton antiport (2:1) (periplasm), encoded by BJEAFBPL_01045.
- hydron [periplasm] + potassium(1+) [periplasm] => hydron [cytosol] + potassium(1+) [cytosol]. potassium transport in via proton symport (periplasm), encoded by (BJEAFBPL_00275 and BJEAFBPL_02198 and BJEAFBPL_04377) or BJEAFBPL_02153 or BJEAFBPL_00175.
- 4 glutathionate(1-) + 2 hydron + selenite(2-) => selenodiglutathione(2-) + glutathione disulfide(2-) + 3 H2O in the cytosol. selenate glutathione reductase, no gene assigned. Rhea 34903.
- selenodiglutathione(2-) + hydron + NADPH(4-) => glutathioselenol(1-) + glutathionate(1-) + NADP(3-) in the cytosol. selenate glutathione reductase II, no gene assigned. Rhea 34927.
- glutathioselenol(1-) + NADPH(4-) => glutathionate(1-) + NADP(3-) + selanide in the cytosol. selenate glutathione reductase III, no gene assigned. Rhea 34931.
- arsenate(3-) + 2 glutathionate(1-) => arsenite(3-) + glutathione disulfide(2-) + H2O in the cytosol. arsenate reductase (EC 1.20.4.1), encoded by BJEAFBPL_03544.
- 2 hydron [cytosol] + magnesium(2+) [periplasm] <=> 2 hydron [periplasm] + magnesium(2+) [cytosol]. magnesium (Mg+2) transport in/out via proton antiport (periplasm), no gene assigned.
- aerobactinate(3-) [cytosol] + hydron [periplasm] => aerobactinate(3-) [periplasm] + hydron [cytosol]. aerobactin secretion (to periplasm), no gene assigned.
- enterobactin [periplasm] + hydron [periplasm] => enterobactin [extracellular space] + hydron [cytosol]. enterochelin transport (secretion periplasm), encoded by BJEAFBPL_04104.
- 4 iron(2+) + 4 hydron + dioxygen => 4 iron(3+) + 2 H2O in the periplasm. ferroxidase (EC 1.16.3.1), encoded by BJEAFBPL_01010 or BJEAFBPL_04424. Rhea 11148.
- ATP(4-) [cytosol] + iron(3+) [periplasm] + H2O [cytosol] => ADP(3-) [cytosol] + iron(3+) [cytosol] + hydron [cytosol] + phosphate [cytosol]. iron (III) transport via ABC system (periplasm to cytoplasm) (EC 3.6.3.30), no gene assigned.
- cadmium(2+) [cytosol] + hydron [periplasm] => cadmium(2+) [periplasm] + hydron [cytosol]. cadmium (Cd+2) transport out via proton antiport (periplasm), encoded by BJEAFBPL_00346 or BJEAFBPL_01574.
- cadmium(2+) [periplasm] => cadmium(2+) [cytosol]. cadmium (+2) transport in via permease (no H+), encoded by BJEAFBPL_04108.
- ATP(4-) [cytosol] + cadmium(2+) [cytosol] + H2O [cytosol] => ADP(3-) [cytosol] + cadmium(2+) [periplasm] + hydron [cytosol] + phosphate [cytosol]. Cadmium (Cd+2) ABC transporter (periplasm) (EC 3.6.3.3, 3.6.3.46), encoded by BJEAFBPL_04557.
- iron(2+) [periplasm] + hydron [periplasm] => iron(2+) [cytosol] + hydron [cytosol]. iron (II) transport in via proton symport (periplasm), encoded by BJEAFBPL_03440.
- iron(2+) [cytosol] + hydron [periplasm] => iron(2+) [periplasm] + hydron [cytosol]. iron (Fe+2) transport out via proton antiport (periplasm), encoded by BJEAFBPL_00346.
- ATP(4-) [cytosol] + iron(2+) [periplasm] + H2O [cytosol] => ADP(3-) [cytosol] + iron(2+) [cytosol] + hydron [cytosol] + phosphate [cytosol]. iron (II) transport via ABC system (periplasm), encoded by BJEAFBPL_04497.
- iron(2+) [periplasm] => iron(2+) [cytosol]. iron (+2) transport in via permease (no H+), encoded by BJEAFBPL_04108.
- 3 hydron [periplasm] + 2 sodium(1+) [cytosol] => 3 hydron [cytosol] + 2 sodium(1+) [periplasm]. sodium proton antiporter (H:NA is 1.5) (periplasm), encoded by BJEAFBPL_02084.
- calcium(2+) [cytosol] + sodium(1+) [periplasm] <=> calcium(2+) [periplasm] + sodium(1+) [cytosol]. calcium / sodium antiporter (1:1), encoded by BJEAFBPL_04276.
- 2 hydron [periplasm] + sodium(1+) [cytosol] => 2 hydron [cytosol] + sodium(1+) [periplasm]. sodium proton antiporter (H:NA is 2) (periplasm), encoded by BJEAFBPL_00903.
- hydron [periplasm] + sodium(1+) [cytosol] => hydron [cytosol] + sodium(1+) [periplasm]. sodium transport out via proton antiport (cytoplasm to periplasm), encoded by BJEAFBPL_01702 or BJEAFBPL_02118.
- hydron [periplasm] + zinc(2+) [cytosol] => hydron [cytosol] + zinc(2+) [periplasm]. zinc (Zn+2) transport out via proton antiport (periplasm), encoded by BJEAFBPL_00346 or BJEAFBPL_01574.
- ATP(4-) [cytosol] + H2O [cytosol] + zinc(2+) [periplasm] => ADP(3-) [cytosol] + hydron [cytosol] + phosphate [cytosol] + zinc(2+) [cytosol]. zinc (Zn+2) transport via ABC system (periplasm) (EC 3.6.3.5), encoded by BJEAFBPL_02746 and BJEAFBPL_02745 and BJEAFBPL_02744.
- ATP(4-) [cytosol] + H2O [cytosol] + zinc(2+) [cytosol] => ADP(3-) [cytosol] + hydron [cytosol] + phosphate [cytosol] + zinc(2+) [periplasm]. Zinc (Zn+2) ABC transporter, efflux (periplasm) (EC 3.6.3.5), encoded by BJEAFBPL_04557.
- zinc(2+) [periplasm] => zinc(2+) [cytosol]. zinc transport in via permease (no H+), encoded by BJEAFBPL_04108.
- hydron [periplasm] + potassium(1+) [cytosol] => hydron [cytosol] + potassium(1+) [periplasm]. potassium transport out via proton antiport (periplasm), encoded by BJEAFBPL_04439 or BJEAFBPL_00936 or BJEAFBPL_02118 or BJEAFBPL_01702.
- ATP(4-) [cytosol] + H2O [cytosol] + potassium(1+) [periplasm] => ADP(3-) [cytosol] + hydron [cytosol] + potassium(1+) [cytosol] + phosphate [cytosol]. Potassium ABC transporter (periplasm) (EC 3.6.3.10, 3.6.3.12), encoded by BJEAFBPL_01516 and BJEAFBPL_01515 and BJEAFBPL_01514.
- hydron [periplasm] + mercury(2+) [cytosol] => hydron [cytosol] + mercury(2+) [periplasm]. mercury (Hg+2) transport out via proton antiport (periplasm), encoded by BJEAFBPL_00346.
- hydron [periplasm] + sulfate [periplasm] => hydron [cytosol] + sulfate [cytosol]. sulfate transport in via proton symport (periplasm to cytoplasm), encoded by BJEAFBPL_03462.
- 4 copper(1+) + 4 hydron + dioxygen => 4 copper(2+) + 2 H2O in the periplasm. Cuprous Oxidase (Cu+1) (EC 1.16.3), encoded by BJEAFBPL_01010. Rhea 30083.
- copper(2+) [periplasm] => copper(2+) [cytosol]. copper transport in via permease (no H+), encoded by BJEAFBPL_04108.
- ATP(4-) [cytosol] + copper(2+) [cytosol] + H2O [cytosol] => ADP(3-) [cytosol] + copper(2+) [periplasm] + hydron [cytosol] + phosphate [cytosol]. Copper (Cu+2) ABC transporter (periplasm) (EC 3.6.3, 3.6.3.4), encoded by BJEAFBPL_04557.
- cobalt(2+) [cytosol] + hydron [periplasm] => cobalt(2+) [periplasm] + hydron [cytosol]. cobalt (Co+2) transport out via proton antiport (periplasm), encoded by BJEAFBPL_01574 or BJEAFBPL_00346.
- cobalt(2+) [periplasm] => cobalt(2+) [cytosol]. cobalt transport in via permease (no H+), encoded by BJEAFBPL_04108 or BJEAFBPL_00242.
- ATP(4-) [cytosol] + cobalt(2+) [cytosol] + H2O [cytosol] => ADP(3-) [cytosol] + cobalt(2+) [periplasm] + hydron [cytosol] + phosphate [cytosol]. Cobalt (Co+2) ABC transporter (periplasm), encoded by BJEAFBPL_04557.
- calcium(2+) [cytosol] + hydron [periplasm] => calcium(2+) [periplasm] + hydron [cytosol]. calcium (Ca+2) transport out via proton antiport (periplasm), encoded by BJEAFBPL_02118.
- hydron [periplasm] + nickel(2+) [cytosol] => hydron [cytosol] + nickel(2+) [periplasm]. nickle (Ni+2) transport out via proton antiport (periplasm), encoded by BJEAFBPL_00346 or BJEAFBPL_01574.
- ATP(4-) [cytosol] + H2O [cytosol] + nickel(2+) [periplasm] => ADP(3-) [cytosol] + hydron [cytosol] + nickel(2+) [cytosol] + phosphate [cytosol]. nickel transport via ABC system (uptake, periplasm) (EC 3.6.3.24), encoded by (BJEAFBPL_04568 and BJEAFBPL_04564 and BJEAFBPL_04567 and BJEAFBPL_04565 and BJEAFBPL_04566) or BJEAFBPL_00709.
- ATP(4-) [cytosol] + H2O [cytosol] + nickel(2+) [cytosol] => ADP(3-) [cytosol] + hydron [cytosol] + nickel(2+) [periplasm] + phosphate [cytosol]. Nickle (Ni+2) ABC transporter (periplasm) (EC 3.6.3.24), encoded by BJEAFBPL_04557.
- nickel(2+) [periplasm] => nickel(2+) [cytosol]. nickel (+2) transport in via permease (no H+), encoded by BJEAFBPL_00242.
- hydron [periplasm] + manganese(2+) [cytosol] => hydron [cytosol] + manganese(2+) [periplasm]. manganese (Mn+2) transport out via proton antiport (periplasm), encoded by BJEAFBPL_00346 or BJEAFBPL_01574.
- manganese(2+) [periplasm] => manganese(2+) [cytosol]. manganese transport in via permease (no H+), encoded by BJEAFBPL_04108.
- hydron [periplasm] + phosphate [periplasm] => hydron [cytosol] + phosphate [cytosol]. phosphate reversible transport via symport (periplasm), encoded by BJEAFBPL_04612 or BJEAFBPL_04056.
- nitrite [cytosol] + nitrate [periplasm] => nitrite [periplasm] + nitrate [cytosol]. nitrate transport in via nitrite antiport (periplasm), encoded by BJEAFBPL_02126 or BJEAFBPL_02342.
- enterobactin + 3 H2O => 3 N-(2,3-dihydroxybenzoyl)-L-serinate + 3 hydron in the cytosol. Enterochelin Esterase (EC 3.1.1), encoded by BJEAFBPL_01404. Rhea 28018.
- ATP(4-) [cytosol] + copper(1+) [cytosol] + H2O [cytosol] => ADP(3-) [cytosol] + copper(1+) [periplasm] + hydron [cytosol] + phosphate [cytosol]. Copper (Cu +1) ABC transporter (periplasm) (EC 3.6.3.54), encoded by BJEAFBPL_01333.
- ATP(4-) [cytosol] + H2O [cytosol] + mercury(2+) [cytosol] => ADP(3-) [cytosol] + hydron [cytosol] + mercury(2+) [periplasm] + phosphate [cytosol]. Mercury (Hg+2) ABC transporter (periplasm), encoded by BJEAFBPL_04557.
- silver(1+) [cytosol] + hydron [extracellular space] => silver(1+) [extracellular space] + hydron [cytosol]. silver transport out via proton antiport, encoded by BJEAFBPL_01391 and BJEAFBPL_01393 and BJEAFBPL_01392 and BJEAFBPL_01394.
- ammonium [periplasm] <=> ammonium [cytosol]. ammonia reversible transport (periplasm), encoded by BJEAFBPL_01300.
- ATP(4-) [cytosol] + H2O [cytosol] + phosphate [periplasm] => ADP(3-) [cytosol] + hydron [cytosol] + 2 phosphate [cytosol]. phosphate transport via ABC system (uptake, periplasm) (EC 3.6.3.27), encoded by BJEAFBPL_00147 and BJEAFBPL_00148 and BJEAFBPL_00149 and BJEAFBPL_00148.
- ATP(4-) [cytosol] + H2O [cytosol] + tungstate [periplasm] => ADP(3-) [cytosol] + hydron [cytosol] + phosphate [cytosol] + tungstate [cytosol]. tungstate transport via ABC system (periplasm) (EC 3.6.3.55), encoded by BJEAFBPL_01586 and BJEAFBPL_01587 and BJEAFBPL_01585.
- ATP(4-) [cytosol] + H2O [cytosol] + molybdate [periplasm] => ADP(3-) [cytosol] + hydron [cytosol] + molybdate [cytosol] + phosphate [cytosol]. molybdate transport via ABC system (periplasm) (EC 3.6.3.29), encoded by (BJEAFBPL_01586 and BJEAFBPL_01587 and BJEAFBPL_01585) or (BJEAFBPL_03470 and BJEAFBPL_03471 and BJEAFBPL_03472 and BJEAFBPL_00349) or (BJEAFBPL_03473 and BJEAFBPL_03470 and BJEAFBPL_03471 and BJEAFBPL_03472).
- ATP(4-) [cytosol] + H2O [cytosol] + magnesium(2+) [periplasm] => ADP(3-) [cytosol] + hydron [cytosol] + magnesium(2+) [cytosol] + phosphate [cytosol]. Magnesium (Mg+2) ABC transporter (ubtake, periplasm) (EC 3.6.3.2), encoded by BJEAFBPL_00709.
- magnesium(2+) [periplasm] => magnesium(2+) [cytosol]. magnesium (+2) transport in via diffusion, encoded by BJEAFBPL_00242.
- ATP(4-) [cytosol] + H2O [cytosol] + selenate [periplasm] => ADP(3-) [cytosol] + hydron [cytosol] + phosphate [cytosol] + selenate [cytosol]. selenatenate transport via ABC system (periplasm), encoded by (BJEAFBPL_03471 and BJEAFBPL_03470 and BJEAFBPL_03473 and BJEAFBPL_03472) or (BJEAFBPL_03471 and BJEAFBPL_03470 and BJEAFBPL_00349 and BJEAFBPL_03472).
- menaquinol-8 + selenate => H2O + menaquinone-8 + selenite(2-) in the cytosol. selenate reductase, encoded by BJEAFBPL_02474 and BJEAFBPL_02475 and BJEAFBPL_02473 and BJEAFBPL_02472. Rhea 34939.
- chloride [periplasm] => chloride [cytosol]. chloride ion transport in via diffusion (periplasm), encoded by BJEAFBPL_02477.
- phosphate [cytosol] => phosphate [periplasm]. phosphate export via facillated diffusion (periplasm), encoded by BJEAFBPL_00460.
- acetyl-CoA(4-) + (aminomethyl)phosphonate(1-) => (acetamidomethyl)phosphonate(1-) + coenzyme A(4-) in the cytosol. aminoalkylphosphonate N-acetyltransferase, encoded by BJEAFBPL_00553. Rhea 51428.
- ATP(4-) [cytosol] + H2O [cytosol] + selenite(2-) [periplasm] => ADP(3-) [cytosol] + hydron [cytosol] + phosphate [cytosol] + selenite(2-) [cytosol]. selenite ABC transporter (periplasm), encoded by (BJEAFBPL_03471 and BJEAFBPL_03470 and BJEAFBPL_03473 and BJEAFBPL_03472) or (BJEAFBPL_03471 and BJEAFBPL_03470 and BJEAFBPL_00349 and BJEAFBPL_03472).
- dioxygen [periplasm] <=> dioxygen [cytosol]. o2 transport via diffusion (periplasm), spontaneous (no gene).
- hydrogen sulfide + 2 dioxygen => 2 hydron + sulfate in the cytosol. Hydrogen sulfide oxidation, no gene assigned.
- nitric oxide [periplasm] <=> nitric oxide [cytosol]. NO transport (diffusion), spontaneous (no gene).
- dinitrogen oxide [periplasm] <=> dinitrogen oxide [cytosol]. nitrious oxide transport (diffusion), spontaneous (no gene).
- sulfur dioxide [periplasm] <=> sulfur dioxide [cytosol]. SO2 transport via diffusion (periplasm), spontaneous (no gene).

Subsystem: Inorganic Ion Transport and Metabolism